Metabolic pathways - Haloarcula sp. CBA1115 (part 3 of 6)
KEGG pathway hab01100
Organism: Haloarcula sp. CBA1115 (Prokaryotes > Archaea > Methanobacteriota > Haloarcula)
The steps and any description are KEGG's general ones. This genome's genes are matched to them by orthology.

[Valine/isoleucine biosynthesis, pyruvate => valine / 2-oxobutanoate => isoleucine (module M00019, partly present)]
8. (R)-3-Hydroxy-3-methyl-2-oxopentanoate => (R)-2,3-Dihydroxy-3-methylpentanoate. (R)-2,3-Dihydroxy-3-methylpentanoate + NADP+ <=> (R)-3-Hydroxy-3-methyl-2-oxopentanoate + NADPH + H+ (R05068, EC 1.1.1.86). Catalysed by ketol-acid reductoisomerase: SG26_13160.
9. (R)-2,3-Dihydroxy-3-methylpentanoate <=> (S)-3-Methyl-2-oxopentanoic acid. Reaction R05070. No gene is listed for this step.
10. (S)-3-Methyl-2-oxopentanoic acid <=> L-Isoleucine. L-Isoleucine + 2-Oxoglutarate <=> (S)-3-Methyl-2-oxopentanoic acid + L-Glutamate (R02199, EC 2.6.1.42). Catalysed by branched-chain amino acid aminotransferase: SG26_09530, SG26_14795.

[Deoxyribonucleotide biosynthesis, ADP/GDP/CDP/UDP => dATP/dGTP/dCTP/dUTP (module M00053, partly present)]
1. ADP <=> dADP. dADP + Thioredoxin disulfide + H2O <=> Thioredoxin + ADP (R02017, EC 1.17.4.1). Catalysed by ribonucleoside-diphosphate reductase alpha chain: SG26_03400.
2. dADP <=> dATP. ATP + dADP <=> ADP + dATP (R01137, EC 2.7.4.6). Catalysed by nucleoside-diphosphate kinase: SG26_12150.
3. New starting compound: GDP <=> dGDP. dGDP + Thioredoxin disulfide + H2O <=> GDP + Thioredoxin (R02019, EC 1.17.4.1). Catalysed by ribonucleoside-diphosphate reductase alpha chain: SG26_03400.
4. dGDP <=> dGTP. ATP + dGDP <=> ADP + dGTP (R01857, EC 2.7.4.6). Catalysed by nucleoside-diphosphate kinase: SG26_12150.
5. New starting compound: CDP <=> dCDP. dCDP + Thioredoxin disulfide + H2O <=> Thioredoxin + CDP (R02024, EC 1.17.4.1). Catalysed by ribonucleoside-diphosphate reductase alpha chain: SG26_03400.
6. dCDP <=> dCTP. ATP + dCDP <=> ADP + dCTP (R02326, EC 2.7.4.6). Catalysed by nucleoside-diphosphate kinase: SG26_12150.
7. New starting compound: UDP <=> dUDP. dUDP + Thioredoxin disulfide + H2O <=> Thioredoxin + UDP (R02018, EC 1.17.4.1). Catalysed by ribonucleoside-diphosphate reductase alpha chain: SG26_03400.
8. dUDP <=> dUTP. ATP + dUDP <=> ADP + dUTP (R02331, EC 2.7.4.6). Catalysed by nucleoside-diphosphate kinase: SG26_12150.

[Lysine biosynthesis, succinyl-DAP pathway, aspartate => lysine (module M00016, partly present)]
1. L-Aspartate <=> 4-Phospho-L-aspartate. Reaction R00480 (SG26_07730), as in step 1 of module M00018.
2. 4-Phospho-L-aspartate <=> L-Aspartate 4-semialdehyde. Reaction R02291 (SG26_13280), as in step 2 of module M00018.
3. L-Aspartate 4-semialdehyde <=> (2S,4S)-4-Hydroxy-2,3,4,5-tetrahydrodipicolinate. L-Aspartate 4-semialdehyde + Pyruvate <=> (2S,4S)-4-Hydroxy-2,3,4,5-tetrahydrodipicolinate + H2O (R10147, EC 4.3.3.7). Catalysed by 4-hydroxy-tetrahydrodipicolinate synthase: SG26_12585, SG26_15925.
4. (2S,4S)-4-Hydroxy-2,3,4,5-tetrahydrodipicolinate <=> 2,3,4,5-Tetrahydrodipicolinate. 2,3,4,5-Tetrahydrodipicolinate + NAD+ + H2O <=> (2S,4S)-4-Hydroxy-2,3,4,5-tetrahydrodipicolinate + NADH + H+ (R04198, EC 1.17.1.8). Catalysed by 4-hydroxy-tetrahydrodipicolinate reductase: SG26_12580. Alternatively: 2,3,4,5-Tetrahydrodipicolinate + NADP+ + H2O <=> (2S,4S)-4-Hydroxy-2,3,4,5-tetrahydrodipicolinate + NADPH + H+ (R04199, EC 1.17.1.8). Catalysed by 4-hydroxy-tetrahydrodipicolinate reductase: SG26_12580.
5. 2,3,4,5-Tetrahydrodipicolinate <=> N-Succinyl-2-L-amino-6-oxoheptanedioate. Succinyl-CoA + 2,3,4,5-Tetrahydrodipicolinate + H2O <=> CoA + N-Succinyl-2-L-amino-6-oxoheptanedioate (R04365, EC 2.3.1.117). Catalysed by 2,3,4,5-tetrahydropyridine-2,6-dicarboxylate N-succinyltransferase: SG26_12575.
6. N-Succinyl-2-L-amino-6-oxoheptanedioate <=> N-Succinyl-LL-2,6-diaminoheptanedioate. Reaction R04475. No gene is listed for this step.
7. N-Succinyl-LL-2,6-diaminoheptanedioate <=> LL-2,6-Diaminoheptanedioate. N-Succinyl-LL-2,6-diaminoheptanedioate + H2O <=> Succinate + LL-2,6-Diaminoheptanedioate (R02734, EC 3.5.1.18). Catalysed by succinyl-diaminopimelate desuccinylase: SG26_17720.
8. LL-2,6-Diaminoheptanedioate <=> meso-2,6-Diaminoheptanedioate. Reaction R02735. No gene is listed for this step.
9. meso-2,6-Diaminoheptanedioate <=> L-Lysine. meso-2,6-Diaminoheptanedioate <=> L-Lysine + CO2 (R00451, EC 4.1.1.20). Catalysed by diaminopimelate decarboxylase: SG26_12550.

[Formaldehyde assimilation, serine pathway (module M00346, partly present)]
1. Glycine <=> L-Serine. Reaction R00945 (SG26_16080), as in step 1 of module M00140.
2. L-Serine <=> Hydroxypyruvate. L-Serine + Glyoxylate <=> Hydroxypyruvate + Glycine (R00588, EC 2.6.1.45). Catalysed by alanine-glyoxylate transaminase / serine-glyoxylate transaminase / serine-pyruvate transaminase: SG26_05035.
3. Hydroxypyruvate <=> D-Glycerate. Reaction R01388. No gene is listed for this step.
4. D-Glycerate <=> 2-Phospho-D-glycerate. D-Glycerate + ATP <=> 2-Phospho-D-glycerate + ADP (R08572, EC 2.7.1.165). Catalysed by glycerate 2-kinase: SG26_17315.
5. 2-Phospho-D-glycerate <=> Phosphoenolpyruvate. Reaction R00658 (SG26_12000), as in step 5 of module M00002.
6. Phosphoenolpyruvate <=> Oxaloacetate. Reaction R00345 (SG26_14120), as in step 3 of module M00173.
7. Oxaloacetate <=> (S)-Malate. Reaction R00342 (SG26_07875), as in step 10 of module M00009.
8. (S)-Malate <=> L-Malyl-CoA. Reaction R01256. No gene is listed for this step.
9. L-Malyl-CoA <=> Glyoxylate. Reaction R00473 (SG26_04910), as in step 12 of module M00740.
10. Glyoxylate <=> Glycine. Reaction R00588 (SG26_05035), as in step 2 of module M00346.

[Methionine biosynthesis, aspartate => homoserine => methionine (module M00017, partly present)]
1. L-Aspartate <=> 4-Phospho-L-aspartate. Reaction R00480 (SG26_07730), as in step 1 of module M00018.
2. 4-Phospho-L-aspartate <=> L-Aspartate 4-semialdehyde. Reaction R02291 (SG26_13280), as in step 2 of module M00018.
3. L-Aspartate 4-semialdehyde <=> L-Homoserine. Reaction R01773 (SG26_06590), as in step 3 of module M00018. Alternatively: Reaction R01775 (SG26_06590), as in step 3 of module M00018.
4. L-Homoserine <=> O-Succinyl-L-homoserine. Succinyl-CoA + L-Homoserine <=> CoA + O-Succinyl-L-homoserine (R01777, EC 2.3.1.46). Catalysed by homoserine O-acetyltransferase/O-succinyltransferase: SG26_09500.
5. O-Succinyl-L-homoserine <=> L-Cystathionine. Reaction R03260. No gene is listed for this step.
6. From the product of step 3: L-Homoserine <=> O-Phospho-L-homoserine. Reaction R01771 (SG26_10805), as in step 4 of module M00018.
7. O-Phospho-L-homoserine <=> L-Cystathionine. Reaction R13363. No gene is listed for this step.
8. L-Cystathionine <=> L-Homocysteine. Reaction R01286. No gene is listed for this step.
9. L-Homocysteine <=> L-Methionine. 5-Methyltetrahydropteroyltri-L-glutamate + L-Homocysteine <=> Tetrahydropteroyltri-L-glutamate + L-Methionine (R04405, EC 2.1.1.14). Catalysed by 5-methyltetrahydropteroyltriglutamate--homocysteine methyltransferase: SG26_12805, SG26_12810.

[Siroheme biosynthesis, glutamyl-tRNA => siroheme (module M00846, partly present)]
1. L-Glutamyl-tRNA(Glu) <=> (S)-4-Amino-5-oxopentanoate. L-Glutamyl-tRNA(Glu) + NADPH + H+ <=> (S)-4-Amino-5-oxopentanoate + tRNA(Glu) + NADP+ (R04109, EC 1.2.1.70). Catalysed by glutamyl-tRNA reductase: SG26_03795.
2. (S)-4-Amino-5-oxopentanoate <=> 5-Aminolevulinate. 5-Aminolevulinate <=> (S)-4-Amino-5-oxopentanoate (R02272, EC 5.4.3.8). Catalysed by glutamate-1-semialdehyde 2,1-aminomutase: SG26_07600.
3. 5-Aminolevulinate <=> Porphobilinogen. 2 5-Aminolevulinate <=> Porphobilinogen + 2 H2O (R00036, EC 4.2.1.24). Catalysed by porphobilinogen synthase: SG26_07520.
4. Porphobilinogen <=> Hydroxymethylbilane. 4 Porphobilinogen + H2O <=> Hydroxymethylbilane + 4 Ammonia (R00084, EC 2.5.1.61). Catalysed by hydroxymethylbilane synthase: SG26_09595.
5. Hydroxymethylbilane <=> Uroporphyrinogen III. Hydroxymethylbilane <=> Uroporphyrinogen III + H2O (R03165, EC 4.2.1.75). Catalysed by uroporphyrinogen-III synthase: SG26_09605.
6. Uroporphyrinogen III <=> Precorrin 2. Reaction R03194 (SG26_09600), as in step 1 of module M00924.
7. Precorrin 2 <=> Sirohydrochlorin. Reaction R03947 (SG26_03800), as in step 2 of module M00924.
8. Sirohydrochlorin <=> Siroheme. Reaction R02864. No gene is listed for this step.

[Cobalamin biosynthesis, aerobic, uroporphyrinogen III => precorrin 2 => cobyrinate a,c-diamide (module M00925, partly present)]
1. Uroporphyrinogen III <=> Precorrin 2. Reaction R03194 (SG26_09600), as in step 1 of module M00924.
2. Precorrin 2 <=> Precorrin 3A. S-Adenosyl-L-methionine + Precorrin 2 <=> S-Adenosyl-L-homocysteine + Precorrin 3A + H+ (R03948, EC 2.1.1.130). Catalysed by precorrin-2/cobalt-factor-2 C20-methyltransferase: SG26_09210.
3. Precorrin 3A <=> Precorrin 3B. Reaction R05217. No gene is listed for this step.
4. Precorrin 3B <=> Precorrin 4. S-Adenosyl-L-methionine + Precorrin 3B <=> S-Adenosyl-L-homocysteine + Precorrin 4 (R05180, EC 2.1.1.131). Catalysed by precorrin-3B C17-methyltransferase / cobalt-factor III methyltransferase: SG26_09230.
5. Precorrin 4 <=> Precorrin 5. S-Adenosyl-L-methionine + Precorrin 4 <=> S-Adenosyl-L-homocysteine + Precorrin 5 (R05181, EC 2.1.1.133). Catalysed by precorrin-4/cobalt-precorrin-4 C11-methyltransferase: SG26_09215.
6. Precorrin 5 <=> Precorrin 6X. Reaction R05219. No gene is listed for this step.
7. Precorrin 6X <=> Precorrin 6Y. Reaction R05150. No gene is listed for this step.
8. Precorrin 6Y <=> Precorrin 8X. Reaction R05149. No gene is listed for this step.
9. Precorrin 8X <=> Hydrogenobyrinate (R05177, EC 5.4.99.61). Catalysed by precorrin-8X/cobalt-precorrin-8 methylmutase: SG26_09290.
10. Hydrogenobyrinate <=> Hydrogenobyrinate a,c diamide. Hydrogenobyrinate + 2 L-Glutamine + 2 ATP + 2 H2O <=> Hydrogenobyrinate a,c diamide + 2 Orthophosphate + 2 L-Glutamate + 2 ADP (R05224, EC 6.3.5.9). Catalysed by cobyrinic acid a,c-diamide synthase: SG26_16470.
11. Hydrogenobyrinate a,c diamide <=> Cob(II)yrinate a,c diamide. Hydrogenobyrinate a,c diamide + Cobalt ion + ATP + H2O <=> Cob(II)yrinate a,c diamide + Orthophosphate + ADP + H+ (R05227, EC 6.6.1.2). Catalysed by cobaltochelatase CobN: SG26_09285.

[Menaquinone biosynthesis, chorismate (+ polyprenyl-PP) => menaquinol (module M00116, partly present)]
1. Chorismate <=> Isochorismate (R01717, EC 5.4.4.2). Catalysed by menaquinone-specific isochorismate synthase: SG26_15375.
2. Isochorismate <=> 2-Succinyl-5-enolpyruvyl-6-hydroxy-3-cyclohexene-1-carboxylate. Isochorismate + 2-Oxoglutarate <=> 2-Succinyl-5-enolpyruvyl-6-hydroxy-3-cyclohexene-1-carboxylate + CO2 (R08165, EC 2.2.1.9). Catalysed by 2-succinyl-5-enolpyruvyl-6-hydroxy-3-cyclohexene-1-carboxylate synthase: SG26_15380.
3. 2-Succinyl-5-enolpyruvyl-6-hydroxy-3-cyclohexene-1-carboxylate <=> (1R,6R)-6-Hydroxy-2-succinylcyclohexa-2,4-diene-1-carboxylate. Reaction R08166. No gene is listed for this step.
4. (1R,6R)-6-Hydroxy-2-succinylcyclohexa-2,4-diene-1-carboxylate <=> 2-Succinylbenzoate. 2-Succinylbenzoate + H2O <=> (1R,6R)-6-Hydroxy-2-succinylcyclohexa-2,4-diene-1-carboxylate (R04031, EC 4.2.1.113). Catalysed by o-succinylbenzoate synthase: SG26_15415.
5. 2-Succinylbenzoate <=> 2-Succinylbenzoyl-CoA. ATP + 2-Succinylbenzoate + CoA <=> AMP + Diphosphate + 2-Succinylbenzoyl-CoA (R04030, EC 6.2.1.26). Catalysed by o-succinylbenzoate---CoA ligase: SG26_15410.
6. 2-Succinylbenzoyl-CoA <=> 1,4-Dihydroxy-2-naphthoyl-CoA. 2-Succinylbenzoyl-CoA <=> 1,4-Dihydroxy-2-naphthoyl-CoA + H2O (R07263, EC 4.1.3.36). Catalysed by naphthoate synthase: SG26_15395.
7. 1,4-Dihydroxy-2-naphthoyl-CoA <=> 1,4-Dihydroxy-2-naphthoate. Reaction R07262. No gene is listed for this step.
8. 1,4-Dihydroxy-2-naphthoate + all-trans-Polyprenyl diphosphate <=> Demethylmenaquinol. all-trans-Polyprenyl diphosphate + 1,4-Dihydroxy-2-naphthoate <=> Demethylmenaquinol + Diphosphate + CO2 (R10757, EC 2.5.1.74). Catalysed by 1,4-dihydroxy-2-naphthoate polyprenyltransferase: SG26_15420.
9. Demethylmenaquinol <=> Menaquinol. Reaction R09736. No gene is listed for this step.

[Cobalamin biosynthesis, cobyrinate a,c-diamide => cobalamin (module M00122, partly present)]
1. Cob(II)yrinate a,c diamide <=> Adenosyl cobyrinate a,c diamide. 2 ATP + 2 Cob(II)yrinate a,c diamide + [Reduced NADPH---hemoprotein reductase] <=> 2 Triphosphate + 2 Adenosyl cobyrinate a,c diamide + [Oxidized NADPH---hemoprotein reductase] (R12184, EC 2.5.1.17). Catalysed by cob(I)alamin adenosyltransferase: SG26_02810; cob(I)alamin adenosyltransferase: SG26_04760.
2. Adenosyl cobyrinate a,c diamide <=> Adenosyl cobyrinate hexaamide. Adenosyl cobyrinate a,c diamide + 4 L-Glutamine + 4 ATP + 4 H2O <=> Adenosyl cobyrinate hexaamide + 4 L-Glutamate + 4 Orthophosphate + 4 ADP (R05225, EC 6.3.5.10). Catalysed by adenosylcobyric acid synthase: SG26_04775.
3. Adenosyl cobyrinate hexaamide <=> Adenosyl cobinamide. ATP + Adenosyl cobyrinate hexaamide + (R)-1-Aminopropan-2-ol <=> ADP + Orthophosphate + Adenosyl cobinamide (R07302, EC 6.3.1.10). Catalysed by adenosylcobinamide-phosphate synthase: SG26_04735.
4. Adenosyl cobinamide <=> Adenosyl cobinamide phosphate. Reaction R05221 or R06558. No gene is listed for this step.
- Alternative to steps 3-4: Adenosyl cobyrinate hexaamide <=> Adenosyl cobinamide phosphate. Adenosyl cobyrinate hexaamide + D-1-Aminopropan-2-ol O-phosphate + ATP <=> Adenosyl cobinamide phosphate + ADP + Orthophosphate (R06529, EC 6.3.1.10). Catalysed by adenosylcobinamide-phosphate synthase: SG26_04735.
5. Adenosyl cobinamide phosphate <=> Adenosine-GDP-cobinamide. Adenosyl cobinamide phosphate + GTP <=> Adenosine-GDP-cobinamide + Diphosphate (R05222, EC 2.7.7.62). Catalysed by adenosylcobinamide-phosphate guanylyltransferase: SG26_04745.
6. New starting compound: Dimethylbenzimidazole <=> N1-(5-Phospho-alpha-D-ribosyl)-5,6-dimethylbenzimidazole. Reaction R04148. No gene is listed for this step.
7. N1-(5-Phospho-alpha-D-ribosyl)-5,6-dimethylbenzimidazole <=> alpha-Ribazole. Reaction R04594. No gene is listed for this step.
8. Adenosine-GDP-cobinamide + alpha-Ribazole <=> Cobamide coenzyme. Cobamide coenzyme + GMP <=> Adenosine-GDP-cobinamide + alpha-Ribazole (R05223, EC 2.7.8.26). Catalysed by adenosylcobinamide-GDP ribazoletransferase: SG26_04740.

[Pyrimidine deoxyribonucleotide biosynthesis, UDP => dTTP (module M00938, partly present)]
1. UDP <=> dUDP. Reaction R02018 (SG26_03400), as in step 7 of module M00053.
2. dUDP <=> dUTP. Reaction R02331 (SG26_12150), as in step 8 of module M00053.
3. dUTP <=> dUMP. dUTP + H2O <=> dUMP + Diphosphate (R02100, EC 3.6.1.23). Catalysed by dUTP diphosphatase: SG26_05715.
4. dUMP <=> dTMP. 5,10-Methylenetetrahydrofolate + dUMP + NADPH + H+ <=> Tetrahydrofolate + dTMP + NADP+ (R06613, EC 2.1.1.148). Catalysed by thymidylate synthase (FAD): SG26_16550.
5. dTMP <=> dTDP. ATP + dTMP <=> ADP + dTDP (R02094, EC 2.7.4.9). Catalysed by dTMP kinase: SG26_10510.
6. dTDP <=> dTTP. ATP + dTDP <=> ADP + dTTP (R02093, EC 2.7.4.6). Catalysed by nucleoside-diphosphate kinase: SG26_12150.

[Shikimate pathway, phosphoenolpyruvate + erythrose-4P => chorismate (module M00022, partly present)]
1. Phosphoenolpyruvate + D-Erythrose 4-phosphate <=> 2-Dehydro-3-deoxy-D-arabino-heptonate 7-phosphate. Reaction R01826. No gene is listed for this step.
2. 2-Dehydro-3-deoxy-D-arabino-heptonate 7-phosphate <=> 3-Dehydroquinate. Reaction R03083. No gene is listed for this step.
3. 3-Dehydroquinate <=> 3-Dehydroshikimate. 3-Dehydroquinate <=> 3-Dehydroshikimate + H2O (R03084, EC 4.2.1.10). Catalysed by 3-dehydroquinate dehydratase I: SG26_04495.
4. 3-Dehydroshikimate <=> Shikimate. Shikimate + NADP+ <=> 3-Dehydroshikimate + NADPH + H+ (R02413, EC 1.1.1.25). Catalysed by shikimate dehydrogenase: SG26_14775.
5. Shikimate <=> Shikimate 3-phosphate. ATP + Shikimate <=> ADP + Shikimate 3-phosphate (R02412, EC 2.7.1.71). Catalysed by shikimate kinase: SG26_15010.
6. Shikimate 3-phosphate <=> 5-O-(1-Carboxyvinyl)-3-phosphoshikimate. Phosphoenolpyruvate + Shikimate 3-phosphate <=> Orthophosphate + 5-O-(1-Carboxyvinyl)-3-phosphoshikimate (R03460, EC 2.5.1.19). Catalysed by 3-phosphoshikimate 1-carboxyvinyltransferase: SG26_12230.
7. 5-O-(1-Carboxyvinyl)-3-phosphoshikimate <=> Chorismate. 5-O-(1-Carboxyvinyl)-3-phosphoshikimate <=> Chorismate + Orthophosphate (R01714, EC 4.2.3.5). Catalysed by chorismate synthase: SG26_12225.

[Denitrification, nitrate => nitrogen (module M00529, partly present)]
1. Nitrate <=> Nitrite. Reaction R00798 (SG26_00285, SG26_16890, SG26_16895, SG26_07595), as in step 1 of module M00531.
2. Nitrite <=> Nitric oxide. Nitric oxide + H2O + Ferricytochrome c <=> Nitrite + Ferrocytochrome c + H+ (R00783, EC 1.7.2.1). Catalysed by nitrite reductase (NO-forming): SG26_08580. Alternatively: Nitric oxide + H2O + Oxidized azurin <=> Nitrite + Reduced azurin + H+ (R00785, EC 1.7.2.1). Catalysed by nitrite reductase (NO-forming): SG26_08580.
3. Nitric oxide <=> Nitrous oxide. 2 Nitric oxide + 2 Ferrocytochrome c + 2 H+ <=> Nitrous oxide + 2 Ferricytochrome c + H2O (R00294, EC 1.7.2.5). Catalysed by nitric oxide reductase subunit B: SG26_06205.
4. Nitrous oxide <=> Nitrogen. Nitrogen + 2 Ferricytochrome c + H2O <=> Nitrous oxide + 2 Ferrocytochrome c + 2 H+ (R02804, EC 1.7.2.4). Catalysed by nitrous-oxide reductase: SG26_13970.

[Galactonate degradation, De Ley-Doudoroff pathway, galactonate => glycerate-3P (module M00552, partly present)]
1. D-Galactonate <=> 2-Dehydro-3-deoxy-D-galactonate. D-Galactonate <=> 2-Dehydro-3-deoxy-D-galactonate + H2O (R03033, EC 4.2.1.140, 4.2.1.6). Catalysed by galactonate dehydratase: SG26_00685, SG26_09520, SG26_17385; gluconate/galactonate dehydratase: SG26_14175.
2. 2-Dehydro-3-deoxy-D-galactonate <=> 2-Dehydro-3-deoxy-6-phospho-D-galactonate. Reaction R03387. No gene is listed for this step.
3. 2-Dehydro-3-deoxy-6-phospho-D-galactonate <=> D-Glyceraldehyde 3-phosphate. 2-Dehydro-3-deoxy-6-phospho-D-galactonate <=> Pyruvate + D-Glyceraldehyde 3-phosphate (R01064, EC 4.1.2.55). Catalysed by 2-dehydro-3-deoxy-phosphogluconate/2-dehydro-3-deoxy-6-phosphogalactonate aldolase: SG26_09830.
4. D-Glyceraldehyde 3-phosphate <=> 3-Phospho-D-glyceroyl phosphate. Reaction R01061 (SG26_06515, SG26_06160), as in step 2 of module M00002. Alternatively: Reaction R01063 (SG26_06160), as in step 2 of module M00002.
5. 3-Phospho-D-glyceroyl phosphate <=> 3-Phospho-D-glycerate. Reaction R01512 (SG26_06520), as in step 3 of module M00002.

[Pentose bisphosphate pathway (nucleoside degradation), archaea, nucleoside/NMP => 3-PGA/glycerone phosphate (module M00968, partly present)]
1. Uridine <=> alpha-D-Ribose 1-phosphate. Uridine + Orthophosphate <=> Uracil + alpha-D-Ribose 1-phosphate (R01876, EC 2.4.2.3). Catalysed by uridine phosphorylase: SG26_13725.
2. New starting compound: Guanosine <=> alpha-D-Ribose 1-phosphate. Guanosine + Orthophosphate <=> Guanine + alpha-D-Ribose 1-phosphate (R02147, EC 2.4.2.15). Catalysed by guanosine phosphorylase: SG26_11170.
3. alpha-D-Ribose 1-phosphate <=> D-Ribose 1,5-bisphosphate. alpha-D-Ribose 1-phosphate + ATP <=> D-Ribose 1,5-bisphosphate + ADP (R13089, EC 2.7.1.239). Catalysed by alpha-D-ribose-1-phosphate 5-kinase (ATP): SG26_12780.
4. New starting compound: AMP <=> D-Ribose 1,5-bisphosphate. Reaction R10836. No gene is listed for this step.
5. New starting compound: CMP <=> D-Ribose 1,5-bisphosphate. Reaction R10837. No gene is listed for this step.
6. New starting compound: UMP <=> D-Ribose 1,5-bisphosphate. Reaction R10838. No gene is listed for this step.
7. D-Ribose 1,5-bisphosphate <=> D-Ribulose 1,5-bisphosphate (R10555, EC 5.3.1.29). Catalysed by ribose 1,5-bisphosphate isomerase: SG26_04865, SG26_12965.
8. D-Ribulose 1,5-bisphosphate <=> 3-Phospho-D-glycerate. Reaction R03140. No gene is listed for this step.
9. From the product of step 7: D-Ribulose 1,5-bisphosphate <=> D-Ribulose 1-phosphate. Reaction R13090. No gene is listed for this step.
10. D-Ribulose 1-phosphate <=> Glycerone phosphate. D-Ribulose 1-phosphate <=> Glycerone phosphate + Glycolaldehyde (R12696, EC 4.1.2.-). Catalysed by ribulose 1-phosphate aldolase: SG26_17370.

[Lysine biosynthesis, mediated by LysW, 2-aminoadipate => lysine (module M00031, partly present)]
1. L-2-Aminoadipate <=> LysW-gamma-L-alpha-aminoadipate. Reaction R09775. No gene is listed for this step.
2. LysW-gamma-L-alpha-aminoadipate <=> LysW-gamma-L-alpha-aminoadipyl 6-phosphate. LysW-gamma-L-alpha-aminoadipate + ATP <=> LysW-gamma-L-alpha-aminoadipyl 6-phosphate + ADP (R09776, EC 2.7.2.17). Catalysed by [amino group carrier protein]-L-2-aminoadipate/L-glutamate 6-kinase: SG26_07780.
3. LysW-gamma-L-alpha-aminoadipyl 6-phosphate <=> LysW-gamma-L-alpha-aminoadipate 6-semialdehyde. LysW-gamma-L-alpha-aminoadipyl 6-phosphate + NADPH + H+ <=> LysW-gamma-L-alpha-aminoadipate 6-semialdehyde + NADP+ + Orthophosphate (R09777, EC 1.2.1.103). Catalysed by [amino group carrier protein]-6-phospho-L-2-aminoadipate/5-phospho-L-glutamate reductase: SG26_07785.
4. LysW-gamma-L-alpha-aminoadipate 6-semialdehyde <=> LysW-gamma-L-lysine. LysW-gamma-L-alpha-aminoadipate 6-semialdehyde + L-Glutamate <=> LysW-gamma-L-lysine + 2-Oxoglutarate (R09778, EC 2.6.1.118). Catalysed by [amino-group carrier protein]-gamma-(L-lysyl/L-ornithyl)-L-glutamate aminotransferase: SG26_07775.
5. LysW-gamma-L-lysine <=> L-Lysine. LysW-gamma-L-lysine + H2O <=> L-Lysine + alpha-Aminoadipate carrier protein LysW (R09779, EC 3.5.1.130). Catalysed by [amino group carrier protein]-lysine/ornithine hydrolase: SG26_07770.

[Guanine ribonucleotide biosynthesis, IMP => GDP,GTP (module M00050, partly present)]
1. IMP <=> Xanthosine 5'-phosphate. IMP + NAD+ + H2O <=> Xanthosine 5'-phosphate + NADH + H+ (R01130, EC 1.1.1.205). Catalysed by IMP dehydrogenase: SG26_14980, SG26_17880.
2. Xanthosine 5'-phosphate <=> GMP. ATP + Xanthosine 5'-phosphate + Ammonia <=> AMP + Diphosphate + GMP (R01230, EC 6.3.5.2). Catalysed by GMP synthase (glutamine-hydrolysing): SG26_03725, SG26_08870, SG26_11335. Alternatively: ATP + Xanthosine 5'-phosphate + L-Glutamine + H2O <=> AMP + Diphosphate + GMP + L-Glutamate (R01231, EC 6.3.5.2). Catalysed by GMP synthase (glutamine-hydrolysing): SG26_03725, SG26_08870, SG26_11335.
3. GMP <=> GDP. Reaction R00332. No gene is listed for this step.
4. GDP <=> GTP. ATP + GDP <=> ADP + GTP (R00330, EC 2.7.4.6). Catalysed by nucleoside-diphosphate kinase: SG26_12150.

[NAD biosynthesis, aspartate => quinolinate => NAD (module M00115, partly present)]
1. L-Aspartate <=> Iminoaspartate. L-Aspartate + Oxygen <=> Iminoaspartate + Hydrogen peroxide (R00481, EC 1.4.3.16). Catalysed by L-aspartate oxidase: SG26_11050.
2. Iminoaspartate <=> Quinolinate. Quinolinate + 2 H2O + Orthophosphate <=> Iminoaspartate + Glycerone phosphate (R04292, EC 2.5.1.72). Catalysed by quinolinate synthase: SG26_11055.
3. Quinolinate <=> Nicotinate D-ribonucleotide. Reaction R03348. No gene is listed for this step.
4. Nicotinate D-ribonucleotide <=> Deamino-NAD+. ATP + Nicotinate D-ribonucleotide <=> Diphosphate + Deamino-NAD+ (R03005, EC 2.7.7.1). Catalysed by nicotinamide-nucleotide adenylyltransferase: SG26_04655.
5. Deamino-NAD+ <=> NAD+. ATP + Deamino-NAD+ + Ammonia <=> AMP + Diphosphate + NAD+ (R00189, EC 6.3.1.5). Catalysed by NAD+ synthase: SG26_06955, SG26_18245.

[Glycine cleavage system (module M00621, partly present)]
1. Glycine + Lipoylprotein <=> [Protein]-S8-aminomethyldihydrolipoyllysine + CO2 (R03425, EC 1.4.4.2). Catalysed by glycine cleavage system P protein (glycine dehydrogenase) subunit 1: SG26_02840.
2. [Protein]-S8-aminomethyldihydrolipoyllysine + Tetrahydrofolate <=> Dihydrolipoylprotein + 5,10-Methylenetetrahydrofolate + Ammonia (R04125, EC 2.1.2.10). Catalysed by glycine cleavage system T protein (aminomethyltransferase): SG26_02850, SG26_07250.
3. Dihydrolipoylprotein <=> Lipoylprotein. Dihydrolipoylprotein + NAD+ <=> Lipoylprotein + NADH + H+ (R03815, EC 1.8.1.4). Catalysed by dihydrolipoyl dehydrogenase: SG26_00795, SG26_08990.
4. From the substrate of step 2: Glycine + Tetrahydrofolate <=> Ammonia + 5,10-Methylenetetrahydrofolate. Glycine + Tetrahydrofolate + NAD+ <=> 5,10-Methylenetetrahydrofolate + Ammonia + CO2 + NADH + H+ (R01221, EC 1.4.1.27). Catalysed by glycine cleavage system P protein (glycine dehydrogenase) subunit 1: SG26_02840; dihydrolipoyl dehydrogenase: SG26_00795, SG26_08990; glycine cleavage system T protein (aminomethyltransferase): SG26_02850, SG26_07250; glycine cleavage system H protein: SG26_02845.

[Phenylalanine biosynthesis, chorismate => phenylpyruvate => phenylalanine (module M00024, partly present)]
1. Chorismate <=> Prephenate (R01715, EC 5.4.99.5). Catalysed by chorismate mutase: SG26_15005.
2. Prephenate <=> Phenylpyruvate. Prephenate <=> Phenylpyruvate + H2O + CO2 (R01373, EC 4.2.1.51). Catalysed by prephenate dehydratase: SG26_08975.
3. Phenylpyruvate <=> L-Phenylalanine. L-Phenylalanine + 2-Oxoglutarate <=> Phenylpyruvate + L-Glutamate (R00694, EC 2.6.1.1, 2.6.1.9). Catalysed by aspartate aminotransferase: SG26_00755, SG26_02570, SG26_11435; histidinol-phosphate aminotransferase: SG26_13365.

[Tyrosine biosynthesis, chorismate => HPP => tyrosine (module M00025, partly present)]
1. Chorismate <=> Prephenate. Reaction R01715 (SG26_15005), as in step 1 of module M00024.
2. Prephenate <=> 3-(4-Hydroxyphenyl)pyruvate. Prephenate + NAD+ <=> 3-(4-Hydroxyphenyl)pyruvate + CO2 + NADH + H+ (R01728, EC 1.3.1.12). Catalysed by prephenate dehydrogenase: SG26_13450.
3. 3-(4-Hydroxyphenyl)pyruvate <=> L-Tyrosine. L-Tyrosine + 2-Oxoglutarate <=> 3-(4-Hydroxyphenyl)pyruvate + L-Glutamate (R00734, EC 2.6.1.1, 2.6.1.9). Catalysed by aspartate aminotransferase: SG26_00755, SG26_02570, SG26_11435; histidinol-phosphate aminotransferase: SG26_13365.

[GABA (gamma-Aminobutyrate) shunt (module M00027, partly present)]
1. L-Glutamate <=> 4-Aminobutanoate. Reaction R00261. No gene is listed for this step.
2. 4-Aminobutanoate <=> Succinate semialdehyde. 4-Aminobutanoate + 2-Oxoglutarate <=> Succinate semialdehyde + L-Glutamate (R01648, EC 2.6.1.19). Catalysed by 4-aminobutyrate aminotransferase: SG26_14000.
3. Succinate semialdehyde <=> Succinate. Succinate semialdehyde + NAD+ + H2O <=> Succinate + NADH + H+ (R00713, EC 1.2.1.16). Catalysed by succinate-semialdehyde dehydrogenase / glutarate-semialdehyde dehydrogenase: SG26_00710. Alternatively: Succinate semialdehyde + NADP+ + H2O <=> Succinate + NADPH + H+ (R00714, EC 1.2.1.16, 1.2.1.79). Catalysed by succinate-semialdehyde dehydrogenase / glutarate-semialdehyde dehydrogenase: SG26_00710.

[Pentose phosphate pathway, oxidative phase, glucose-6P => ribulose-5P (module M00006, partly present)]
1. beta-D-Glucose 6-phosphate <=> D-Glucono-1,5-lactone 6-phosphate. beta-D-Glucose 6-phosphate + NAD+ <=> D-Glucono-1,5-lactone 6-phosphate + NADH + H+ (R10907, EC 1.1.1.388). Catalysed by NAD+ dependent glucose-6-phosphate dehydrogenase: SG26_03090, SG26_06305.
2. D-Glucono-1,5-lactone 6-phosphate <=> 6-Phospho-D-gluconate. Reaction R02035. No gene is listed for this step.
3. 6-Phospho-D-gluconate <=> D-Ribulose 5-phosphate. 6-Phospho-D-gluconate + NADP+ <=> D-Ribulose 5-phosphate + CO2 + NADPH + H+ (R01528, EC 1.1.1.44). Catalysed by 6-phosphogluconate dehydrogenase: SG26_05810. Alternatively: 6-Phospho-D-gluconate + NAD+ <=> D-Ribulose 5-phosphate + CO2 + NADH + H+ (R10221, EC 1.1.1.343). Catalysed by 6-phosphogluconate dehydrogenase: SG26_05810.

[Betaine degradation, bacteria, betaine => pyruvate (module M00975, partly present)]
1. Betaine <=> N,N-Dimethylglycine. Reaction R13016. No gene is listed for this step.
2. N,N-Dimethylglycine <=> Sarcosine. N,N-Dimethylglycine + Tetrahydrofolate + Oxygen <=> Sarcosine + 5,10-Methylenetetrahydrofolate + Hydrogen peroxide (R01564, EC 1.5.3.10). Catalysed by dimethylglycine oxidase: SG26_17100.
3. Sarcosine <=> Glycine. Reaction R00610 or R12967 or R13029. No gene is listed for this step.
4. Glycine <=> L-Serine. Reaction R00945 (SG26_16080), as in step 1 of module M00140.
5. L-Serine <=> Pyruvate. L-Serine <=> Pyruvate + Ammonia (R00220, EC 4.3.1.19). Catalysed by threonine dehydratase: SG26_07060, SG26_17025, SG26_17105.

[Thiamine salvage pathway, HMP/HET => TMP (module M00899, partly present)]
1. 5-(2-Hydroxyethyl)-4-methylthiazole <=> 4-Methyl-5-(2-phosphooxyethyl)thiazole. Reaction R04448. No gene is listed for this step.
2. New starting compound: 4-Amino-5-hydroxymethyl-2-methylpyrimidine <=> 4-Amino-2-methyl-5-(phosphooxymethyl)pyrimidine. ATP + 4-Amino-5-hydroxymethyl-2-methylpyrimidine <=> ADP + 4-Amino-2-methyl-5-(phosphooxymethyl)pyrimidine (R03471, EC 2.7.1.49). Catalysed by hydroxymethylpyrimidine kinase / phosphomethylpyrimidine kinase / thiamine-phosphate diphosphorylase: SG26_06785.
3. 4-Amino-2-methyl-5-(phosphooxymethyl)pyrimidine <=> 4-Amino-5-hydroxymethyl-2-methylpyrimidine diphosphate. Reaction R04509 (SG26_06785), as in step 4 of module M00896.
4. 4-Amino-5-hydroxymethyl-2-methylpyrimidine diphosphate + 4-Methyl-5-(2-phosphooxyethyl)thiazole <=> Thiamin monophosphate. 4-Amino-5-hydroxymethyl-2-methylpyrimidine diphosphate + 4-Methyl-5-(2-phosphooxyethyl)thiazole <=> Diphosphate + Thiamin monophosphate (R03223, EC 2.5.1.3). Catalysed by thiamine-phosphate pyrophosphorylase: SG26_05635; hydroxymethylpyrimidine kinase / phosphomethylpyrimidine kinase / thiamine-phosphate diphosphorylase: SG26_06785.

[GDP-D-Rha4N biosynthesis, Fru-6P => GDP-D-Rha4N (module M01006, partly present)]
1. D-Fructose 6-phosphate <=> D-Mannose 6-phosphate. Reaction R00772. No gene is listed for this step.
2. D-Mannose 6-phosphate <=> D-Mannose 1-phosphate (R01818, EC 5.4.2.8). Catalysed by phosphomannomutase / phosphoglucomutase: SG26_07125.
3. D-Mannose 1-phosphate <=> GDP-mannose. GTP + D-Mannose 1-phosphate <=> Diphosphate + GDP-mannose (R00885, EC 2.7.7.13). Catalysed by mannose-1-phosphate guanylyltransferase: SG26_08110.
